AGORA2 Escherichia coli DEC7A: Thiamine metabolism
Organism: Escherichia coli DEC7A
15 reactions and 22 genes.

- 5-amino-1-(5-phospho-D-ribosyl)imidazole + H2O => 4-Amino-5-hydroxymethyl-2-methylpyrimidine + glycolaldehyde + 0.5 O2 + phosphate in the cytosol. 4-amino-5-hydroxymethyl-2-methylpyrimidine synthetase, encoded by ECDEC7A_RS01740.
- 4-Amino-5-hydroxymethyl-2-methylpyrimidine + ATP => 4-Amino-2-methyl-5-phosphomethylpyrimidine + ADP + H+ in the cytosol. hydroxymethylpyrimidine kinase (ATP) (EC 2.7.1.49), encoded by ECDEC7A_RS11710.
- 4-Amino-2-methyl-5-phosphomethylpyrimidine + ATP => 2-Methyl-4-amino-5-hydroxymethylpyrimidine diphosphate + ADP in the cytosol. phosphomethylpyrimidine kinase (EC 2.7.4.7), encoded by 868165.3.2624_18.peg.
- 2-Methyl-4-amino-5-hydroxymethylpyrimidine diphosphate + 4-Methyl-5-(2-phosphoethyl)-thiazole + H+ => Diphosphate + Thiamin monophosphate in the cytosol. thiamine-phosphate diphosphorylase (EC 2.5.1.3), encoded by ECDEC7A_RS01745.
- H2O + Thiamin monophosphate => phosphate + Thiamin in the cytosol. Thiamin Phosphatase (EC 3.1.3.1, 3.1.3.100, 3.1.3.2), no gene assigned.
- ATP + Thiamin => ADP + H+ + Thiamin monophosphate in the cytosol. thiamine kinase (EC 2.7.1.89), encoded by WP_001116566.1 or ECDEC7A_RS16855.
- ATP + Thiamin monophosphate => ADP + Thiamine diphosphate in the cytosol. thiamine-phosphate kinase (EC 2.7.4.16), encoded by ECDEC7A_RS20065 or WP_000742089.1.
- 2-Methyl-4-amino-5-hydroxymethylpyrimidine diphosphate + 4-Methyl-5-[2-(phosphonooxy)ethyl]-1,3-thiazole-2-carboxylate + 2 H+ <=> CO2 + Diphosphate + Thiamin monophosphate in the cytosol. Thiamine-phosphate diphosphorylase, encoded by 868165.3.4787_5.peg.
- H2O + Thiamin => 4-Amino-5-hydroxymethyl-2-methylpyrimidine + 4-Methyl-5-(2-hydroxyethyl)-thiazole + H+ in the cytosol. thiaminase (EC 3.5.99.2), encoded by ECDEC7A_RS18935 or WP_000766900.1 or WP_001237072.1.
- 4-Methyl-5-(2-hydroxyethyl)-thiazole + ATP => 4-Methyl-5-(2-phosphoethyl)-thiazole + ADP + H+ in the cytosol. hydroxyethylthiazole kinase (EC 2.7.1.50), encoded by ECDEC7A_RS11705 or WP_001195605.1.
- 5-amino-1-(5-phospho-D-ribosyl)imidazole + H2O + NAD+ => 4-Amino-2-methyl-5-phosphomethylpyrimidine + 2 Formate + 3 H+ + NADH in the cytosol. 4-amino-2-methyl-5-phosphomethylpyrimidine synthetase, no gene assigned.
- 5-amino-1-(5-phospho-D-ribosyl)imidazole + S-Adenosyl-L-methionine => 4-Amino-2-methyl-5-phosphomethylpyrimidine + carbon monoxide + 5-Deoxyadenosine + Formate + 2 H+ + L-methionine in the cytosol. 4-amino-2-methyl-5-phosphomethylpyrimidine synthetase, encoded by 868165.3.4788_16.peg.
- Adenylyl-[ThiS protein] + S-sulfanylcysteine-[IscS protein] + NADPH <=> AMP + HS-[IscS protein] + NADP+ + Thiocarboxy-[ThiS protein] in the cytosol. tRNA uracil 4-sulfurtransferase, encoded by 868165.3.815_21.peg.
- 1-deoxy-D-xylulose 5-phosphate + Iminoglycine + Thiocarboxy-[ThiS protein] <=> 2-[(2R,5Z)-2-Carboxy-4-methylthiazol-5(2H)-ylidene]ethyl phosphate + 2 H2O + H+ + [ThiS protein] in the cytosol. Thiazole synthase, encoded by 868165.3.4784.peg.
- ATP + L-cysteine + 1-deoxy-D-xylulose 5-phosphate + L-tyrosine => 4-Hydroxy-benzyl alcohol + 4-Methyl-5-(2-phosphoethyl)-thiazole + L-alanine + AMP + CO2 + H2O + H+ + Diphosphate in the cytosol. thiazole phosphate synthesis, encoded by unknown gene and WP_000144602.1 and unknown gene and ECDEC7A_RS01750 and (ECDEC7A_RS01755 or WP_001166230.1) and ECDEC7A_RS01760.

Genes: ECDEC7A_RS01740, 868165.3.4788_16.peg, 868165.3.4784.peg, ECDEC7A_RS11705, WP_001195605.1, ECDEC7A_RS11710, 868165.3.2624_18.peg, 868165.3.815_21.peg, WP_000144602.1, ECDEC7A_RS01750, ECDEC7A_RS01755, WP_001166230.1, ECDEC7A_RS01760, WP_001116566.1, ECDEC7A_RS16855, ECDEC7A_RS18935, WP_000766900.1, WP_001237072.1, ECDEC7A_RS20065, WP_000742089.1, ECDEC7A_RS01745, 868165.3.4787_5.peg